L-arginine degradation IX (arginine:pyruvate transaminase pathway) in an organism or community that the file does not name
Subsystem of PJ (cumbof/muODE), a genome-scale metabolic model of an organism or community that the file does not name. It holds 3 reactions and 2 genes.

1. 2-oxo-5-Guanidinopentanoate carboxy-lyase (rxn02274_c0), EC 4.1.1.75
   H+ + 2-Oxo-5-guanidinopentanoate => CO2 + 4-Guanidinobutanal  (cytosol)
   Genes: CP102285_1_2560
   KEGG R03178; MetaNetX MNXR102132

2. 4-Guanidinobutanal:NAD+ 1-oxidoreductase (rxn02273_c0), EC 1.2.1.54
   H2O + NAD + 4-Guanidinobutanal <=> 2 H+ + NADH + 4-Guanidinobutanoate  (cytosol)
   Genes: CP102285_1_1276
   KEGG R03177; MetaNetX MNXR100083

3. Oxoarginine decarboxylase (rxn02817_c0), EC 4.1.1.75
   H+ + 2-Oxoarginine => CO2 + 4-Guanidinobutanal  (cytosol)
   Genes: CP102285_1_2560
   KEGG R03178; MetaNetX MNXR102132